Cardiolipin Biosynthesis CL(i-15:0/16:0/18:0/19:0) (SMP0235934)

Organism: Homo sapiens
Category: Metabolite Pathway / Metabolic

Reactions among these elements
1. Dihydroxyacetone phosphate + NADH => Glycerol 3-phosphate + NAD; catalysed by Glycerol-3-phosphate dehydrogenase [NAD(+)], cytoplasmic (GPD1)
2. Isopentadecanoyl-CoA + Glycerol 3-phosphate => Coenzyme A + LysoPA(i-15:0/0:0); catalysed by Glycerol-3-phosphate acyltransferase

Proteins
Glycerol-3-phosphate dehydrogenase [NAD(+)], cytoplasmic (GPD1, P21695); 1-Acyl-sn-glycerol-3-phosphate acyltransferase epsilon (AGPAT5, Q9NUQ2); Phosphatidate cytidylyltransferase 2 (CDS2, O95674); CDP-diacylglycerol--glycerol-3-phosphate 3-phosphatidyltransferase, mitochondrial (PGS1, Q32NB8); Phosphatidylglycerophosphatase and protein-tyrosine phosphatase 1 (PTPMT1, Q8WUK0); Cardiolipin synthase (CRLS1, Q9UJA2); Glycerol-3-phosphate acyltransferase

Genes in the diagram
GPAM

Metabolites
Coenzyme A; Cytidine monophosphate; Cytidine triphosphate; Dihydroxyacetone phosphate; Glycerol 3-phosphate; Hydrogen Ion; Isopentadecanoyl-CoA; LysoPA(i-15:0/0:0); NAD; NADH; PA(i-15:0/16:0); PG(16:0/16:0); Phosphate; Pyrophosphate; Water

Description
Cardiolipin (CL) is an important component of the inner mitochondrial membrane where it constitutes about 20% of the total lipid composition. It is essential for the optimal function of numerous enzymes that are involved in mitochondrial energy metabolism (Wikipedia). Cardiolipin biosynthesis occurs mainly in the mitochondria, but there also exists an alternative synthesis route for CDP-diacylglycerol that takes place in the endoplasmic reticulum. This second route may supplement this pathway. All membrane-localized enzymes are coloured dark green in the image. First, dihydroxyacetone phosphate (or glycerone phosphate) from glycolysis is used by the cytosolic enzyme glycerol-3-phosphate dehydrogenase [NAD(+)] to synthesize sn-glycerol 3-phosphate. Second, the mitochondrial outer membrane enzyme glycerol-3-phosphate acyltransferase esterifies an acyl-group to the sn-1 position of sn-glycerol 3-phosphate to form 1-acyl-sn-glycerol 3-phosphate (lysophosphatidic acid or LPA). Third, the enzyme 1-acyl-sn-glycerol-3-phosphate acyltransferase converts LPA into phosphatidic acid (PA or 1,2-diacyl-sn-glycerol 3-phosphate) by esterifying an acyl-group to the sn-2 position of the glycerol backbone. PA is then transferred to the inner mitochondrial membrane to continue cardiolipin synthesis. Fourth, magnesium-dependent phosphatidate cytidylyltransferase catalyzes the conversion of PA into CDP-diacylglycerol. Fifth, CDP-diacylglycerol--glycerol-3-phosphate 3-phosphatidyltransferase synthesizes phosphatidylglycerophosphate (PGP). Sixth, phosphatidylglycerophosphatase and protein-tyrosine phosphatase dephosphorylates PGP to form phosphatidylglycerol (PG). Last, cardiolipin synthase catalyzes the synthesis of cardiolipin by transferring a phosphatidyl group from a second CDP-diacylglycerol to PG. It requires a divalent metal cation cofactor.

References
PMID 16678169, PMID 21173190, PMID 22409430, PMID 16460752, PMID 24549054, PMID 7772607, PMID 14702039, PMID 17974005